Fatty acid degradation in Saccharomyces cerevisiae S288C
Subsystem of Model Exported from COBRA Toolbox (hongzhonglu/yeast_GEM_multi_omics_analysis), a genome-scale metabolic model of Saccharomyces cerevisiae S288C. It holds 44 reactions and 3 genes.

1. acetyl-CoA C-acetyltransferase (r_0103)
   2 acetyl-CoA ⇌ acetoacetyl-CoA + CoA  (cytoplasm)
   Genes: ERG10 [YPL028W]

2. acetyl-CoA C-acetyltransferase (r_0104)
   2 acetyl-CoA ⇌ acetoacetyl-CoA + CoA  (cytoplasm)
   Genes: ERG10 [YPL028W]

3. 2-enoyl-CoA hydratase (3-hydroxyhexadecanoyl-CoA) (r_2251)
   H2O + hexadec-2-enoyl-CoA → (S)-3-hydroxypalmitoyl-CoA  (cytoplasm)
   Genes: FOX2 [YKR009C]

4. 3-hydroxyacyl-CoA dehydrogenase (3-oxohexadecanoyl-CoA) (r_2268)
   (S)-3-hydroxypalmitoyl-CoA + NAD → 3-oxopalmitoyl-CoA + H+ + NADH  (cytoplasm)
   Genes: FOX2 [YKR009C]

5. 2-enoyl-CoA hydratase (3-hydroxyoctadecanoyl-CoA) (r_2252)
   H2O + trans-octadec-2-enoyl-CoA → 3-hydroxyoctadecanoyl-CoA  (cytoplasm)
   Genes: FOX2 [YKR009C]

6. 3-hydroxyacyl-CoA dehydrogenase (3-oxooctadecanoyl-CoA) (r_2269)
   3-hydroxyoctadecanoyl-CoA + NAD → 3-oxooctadecanoyl-CoA + H+ + NADH  (cytoplasm)
   Genes: FOX2 [YKR009C]

7. 2-enoyl-CoA hydratase (3-hydroxyhexacosanoyl-CoA) (r_2253)
   H2O + trans-hexacos-2-enoyl-CoA → (S)-3-hydroxyhexacosanoyl-CoA  (cytoplasm)
   Genes: FOX2 [YKR009C]

8. 3-hydroxyacyl-CoA dehydrogenase (3-oxohexacosanoyl-CoA) (r_2270)
   (S)-3-hydroxyhexacosanoyl-CoA + NAD → 3-oxohexacosanoyl-CoA + H+ + NADH  (cytoplasm)
   Genes: FOX2 [YKR009C]

9. 2-enoyl-CoA hydratase (3-hydroxybutanoyl-CoA) (r_2254)
   H2O + but-2-enoyl-CoA → 4 H+ + (R)-3-hydroxybutanoyl-CoA  (cytoplasm)
   Genes: FOX2 [YKR009C]
   Note: model.S(608,948) curated (PR #222)

10. 3-hydroxyacyl-CoA dehydrogenase (3-oxobutanoyl-CoA) (r_2271)
   NAD + (R)-3-hydroxybutanoyl-CoA → H+ + NADH + acetoacetyl-CoA  (cytoplasm)
   Genes: FOX2 [YKR009C]

11. 2-enoyl-CoA hydratase (3-hydroxyhexanoyl-CoA) (r_2255)
   H2O + trans-hex-2-enoyl-CoA → (R)-3-hydroxyhexanoyl-CoA  (cytoplasm)
   Genes: FOX2 [YKR009C]

12. 3-hydroxyacyl-CoA dehydrogenase (3-oxohexanoyl-CoA) (r_2272)
   NAD + (R)-3-hydroxyhexanoyl-CoA → H+ + NADH + 3-oxohexanoyl-CoA  (cytoplasm)
   Genes: FOX2 [YKR009C]

13. 2-enoyl-CoA hydratase (3-hydroxyoctanoyl-CoA) (r_2256)
   4 H+ + H2O + trans-oct-2-enoyl-CoA → (R)-3-hydroxyoctanoyl-CoA  (cytoplasm)
   Genes: FOX2 [YKR009C]
   Note: MetaNetX ID curated (PR #220) | model.S(608,950) curated (PR #222)

14. 3-hydroxyacyl-CoA dehydrogenase (3-oxooctanoyl-CoA) (r_2273)
   NAD + (R)-3-hydroxyoctanoyl-CoA → H+ + NADH + 3-oxooctanoyl-CoA  (cytoplasm)
   Genes: FOX2 [YKR009C]

15. 2-enoyl-CoA hydratase (3-hydroxyicosanoyl-CoA) (r_2257)
   H2O + trans-icos-2-enoyl-CoA → (R)-3-hydroxyicosanoyl-CoA  (cytoplasm)
   Genes: FOX2 [YKR009C]

16. 3-hydroxyacyl-CoA dehydrogenase (3-oxoicosanoyl-CoA) (r_2274)
   NAD + (R)-3-hydroxyicosanoyl-CoA → H+ + NADH + 3-oxoicosanoyl-CoA  (cytoplasm)
   Genes: FOX2 [YKR009C]

17. 2-enoyl-CoA hydratase (3-hydroxydocosanoyl-CoA) (r_2258)
   H2O + trans-docos-2-enoyl-CoA → (R)-3-hydroxydocosanoyl-CoA  (cytoplasm)
   Genes: FOX2 [YKR009C]

18. 3-hydroxyacyl-CoA dehydrogenase (3-oxodocosanoyl-CoA) (r_2275)
   NAD + (R)-3-hydroxydocosanoyl-CoA → H+ + NADH + 3-oxodocosanoyl-CoA  (cytoplasm)
   Genes: FOX2 [YKR009C]

19. 2-enoyl-CoA hydratase (3-hydroxytetracosanoyl-CoA) (r_2259)
   H2O + trans-tetracos-2-enoyl-CoA → (R)-3-hydroxytetracosanoyl-CoA  (cytoplasm)
   Genes: FOX2 [YKR009C]
   Note: MetaNetX ID curated (PR #220)

20. 3-hydroxyacyl-CoA dehydrogenase (3-oxotetracosanoyl-CoA) (r_2276)
   NAD + (R)-3-hydroxytetracosanoyl-CoA → H+ + NADH + 3-oxotetracosanoyl-CoA  (cytoplasm)
   Genes: FOX2 [YKR009C]

21. 2-enoyl-CoA hydratase (3-hydroxy-cis-hexadec-9-enoyl-CoA) (r_2260)
   H2O + trans-2,cis-9-hexadecadienoyl-CoA → (R)-3-hydroxy-cis-hexadec-9-enoyl-CoA  (cytoplasm)
   Genes: FOX2 [YKR009C]

22. 3-hydroxyacyl-CoA dehydrogenase (3-oxo-cis-hexadec-9-enoyl-CoA) (r_2277)
   NAD + (R)-3-hydroxy-cis-hexadec-9-enoyl-CoA → H+ + NADH + 3-oxo-cis-hexadec-9-enoyl-CoA  (cytoplasm)
   Genes: FOX2 [YKR009C]

23. 2-enoyl-CoA hydratase (3-hydroxy-cis-tetradec-7-enoyl-CoA) (r_2261)
   H2O + trans-2,cis-7-tetradecadienoyl-CoA → (R)-3-hydroxy-cis-tetradec-7-enoyl-CoA  (cytoplasm)
   Genes: FOX2 [YKR009C]

24. 3-hydroxyacyl-CoA dehydrogenase (3-oxo-cis-tetradec-7-enoyl-CoA) (r_2278)
   NAD + (R)-3-hydroxy-cis-tetradec-7-enoyl-CoA → H+ + NADH + 3-oxo-cis-tetradec-7-enoyl-CoA  (cytoplasm)
   Genes: FOX2 [YKR009C]

25. 2-enoyl-CoA hydratase (3-hydroxy-cis-dodec-5-enoyl-CoA) (r_2262)
   H2O + trans-2,cis-5-dodecadienoyl-CoA → (R)-3-hydroxy-cis-dodec-5-enoyl-CoA  (cytoplasm)
   Genes: FOX2 [YKR009C]

26. 3-hydroxyacyl-CoA dehydrogenase (3-oxo-cis-dodec-5-enoyl-CoA) (r_2279)
   NAD + (R)-3-hydroxy-cis-dodec-5-enoyl-CoA → H+ + NADH + 3-oxo-cis-dodec-5-enoyl-CoA  (cytoplasm)
   Genes: FOX2 [YKR009C]

27. 2-enoyl-CoA hydratase (3-hydroxy-cis-octadec-9-enoyl-CoA) (r_2263)
   4 H+ + H2O + trans-2,cis-9-octadecadienoyl-CoA → (R)-3-hydroxy-cis-octadec-9-enoyl-CoA  (cytoplasm)
   Genes: FOX2 [YKR009C]
   Note: model.S(608,957) curated (PR #222)

28. 3-hydroxyacyl-CoA dehydrogenase (3-oxo-cis-octadec-9-enoyl-CoA) (r_2280)
   NAD + (R)-3-hydroxy-cis-octadec-9-enoyl-CoA → H+ + NADH + 3-oxo-cis-octadec-9-enoyl-CoA  (cytoplasm)
   Genes: FOX2 [YKR009C]

29. 2-enoyl-CoA hydratase (3-hydroxy-cis-hexadec-7-enoyl-CoA) (r_2264)
   H2O + trans-2,cis-7-hexadecadienoyl-CoA → (R)-3-hydroxy-cis-hexadec-7-enoyl-CoA  (cytoplasm)
   Genes: FOX2 [YKR009C]

30. 3-hydroxyacyl-CoA dehydrogenase (3-oxo-cis-hexadec-7-enoyl-CoA) (r_2281)
   NAD + (R)-3-hydroxy-cis-hexadec-7-enoyl-CoA → H+ + NADH + 3-oxo-cis-hexadec-7-enoyl-CoA  (cytoplasm)
   Genes: FOX2 [YKR009C]

31. 2-enoyl-CoA hydratase (3-hydroxy-cis-tetradec-5-enoyl-CoA) (r_2265)
   H2O + trans-2,cis-5-tetradecadienoyl-CoA → (R)-3-hydroxy-cis-tetradec-5-enoyl-CoA  (cytoplasm)
   Genes: FOX2 [YKR009C]

32. 3-hydroxyacyl-CoA dehydrogenase (3-oxo-cis-tetradec-5-enoyl-CoA) (r_2282)
   NAD + (R)-3-hydroxy-cis-tetradec-5-enoyl-CoA → H+ + NADH + 3-oxo-cis-tetradec-5-enoyl-CoA  (cytoplasm)
   Genes: FOX2 [YKR009C]

33. delta3,delta2-enoyl-CoA isomerase (cis-dec-3-enoyl-CoA) (r_2295)
   cis-dec-3-enoyl-CoA → 4 H+ + trans-dec-2-enoyl-CoA  (cytoplasm)
   Genes: ECI1 [YLR284C]
   Note: model.S(608,989) curated (PR #222)

34. 2-enoyl-CoA hydratase (3-hydroxydecanoyl-CoA) (r_2248)
   H2O + trans-dec-2-enoyl-CoA → (R)-3-hydroxydecanoyl-CoA  (cytoplasm)
   Genes: FOX2 [YKR009C]

35. 3-hydroxyacyl-CoA dehydrogenase (3-oxodecanoyl-CoA) (r_2266)
   (R)-3-hydroxydecanoyl-CoA + NAD → 3-oxodecanoyl-CoA + H+ + NADH  (cytoplasm)
   Genes: FOX2 [YKR009C]

36. delta3,delta2-enoyl-CoA isomerase (trans-2,cis-5-dodecadienoyl-CoA) (r_2296)
   trans-2,cis-5-dodecadienoyl-CoA → trans-3,cis-5-dodecadienoyl-CoA  (cytoplasm)
   Genes: ECI1 [YLR284C]

37. delta3,delta2-enoyl-CoA isomerase (trans-dodec-3-enoyl-CoA) (r_2297)
   trans-dodec-3-enoyl-CoA → 4 H+ + trans-dodec-2-enoyl-CoA  (cytoplasm)
   Genes: ECI1 [YLR284C]
   Note: model.S(608,991) curated (PR #222)

38. 2-enoyl-CoA hydratase (3-hydroxydodecanoyl-CoA) (r_2249)
   H2O + trans-dodec-2-enoyl-CoA → (R)-3-hydroxylauroyl-CoA  (cytoplasm)
   Genes: FOX2 [YKR009C]

39. 3-hydroxyacyl-CoA dehydrogenase (3-oxododecanoyl-CoA) (r_2267)
   (R)-3-hydroxylauroyl-CoA + NAD → 3-oxolauroyl-CoA + H+ + NADH  (cytoplasm)
   Genes: FOX2 [YKR009C]

40. delta3,delta2-enoyl-CoA isomerase (cis-dodec-3-enoyl-CoA) (r_2298)
   cis-dodec-3-enoyl-CoA → 4 H+ + trans-dodec-2-enoyl-CoA  (cytoplasm)
   Genes: ECI1 [YLR284C]
   Note: model.S(608,992) curated (PR #222)

41. delta3,delta2-enoyl-CoA isomerase (trans-2,cis-5-tetradecadienoyl-CoA) (r_2299)
   trans-2,cis-5-tetradecadienoyl-CoA → trans-3,cis-5-tetradecadienoyl-CoA  (cytoplasm)
   Genes: ECI1 [YLR284C]

42. delta3,delta2-enoyl-CoA isomerase (trans-tetradec-3-enoyl-CoA) (r_2300)
   trans-tetradec-3-enoyl-CoA → 4 H+ + trans-tetradec-2-enoyl-CoA  (cytoplasm)
   Genes: ECI1 [YLR284C]
   Note: model.S(608,994) curated (PR #222)

43. 2-enoyl-CoA hydratase (3-hydroxytetradecanoyl-CoA) (r_2250)
   H2O + trans-tetradec-2-enoyl-CoA → (S)-3-hydroxytetradecanoyl-CoA  (cytoplasm)
   Genes: FOX2 [YKR009C]

44. 3-hydroxyacyl-CoA dehydrogenase (3-oxotetradecanoyl-CoA) (r_0057)
   (S)-3-hydroxytetradecanoyl-CoA + NAD → 3-oxotetradecanoyl-CoA + H+ + NADH  (cytoplasm)
   Genes: FOX2 [YKR009C]

Genes: FOX2, ERG10, ECI1